Membrane bioenergetics in an organism or community that the file does not name
Subsystem of SRR9206066.asm1 (Gibbons-Lab/2021_microbiome_course_data), a genome-scale metabolic model of an organism or community that the file does not name. It holds 3 reactions and 4 genes.
The model file names no subsystems; reactions are grouped by the subsystem or pathway that their identifiers have in BiGG, VMH, KEGG or MetaCyc, so a group may be only a fragment of its pathway.

reaction | equation | compartment | EC | gene rule | PMID
CYTB_B2: Menaquinol oxidase  71 protons | 2 H+ [cytosol] + Menaquinol 7 [cytosol] + 0.5 O2 [cytosol] → H2O [cytosol] + 2 H+ [extracellular space] + Menaquinone 7 [cytosol] | several | - | k141_25_242 or (k141_22_22 and k141_25_242) | -
NADH4: NADH dehydrogenase  Menaquinone 7  no proton | H+ + Menaquinone 7 + Nicotinamide adenine dinucleotide - reduced → Menaquinol 7 + Nicotinamide adenine dinucleotide | cytosol | - | k141_61_48 | -
NTR3B: Nitrate reductase | 2 H+ [cytosol] + Menaquinol 7 [cytosol] + Nitrate [cytosol] → H2O [cytosol] + 2 H+ [extracellular space] + Menaquinone 7 [cytosol] + Nitrite [cytosol] | several | - | k141_51_370 | -